Brevundimonas-naejangsanensis (paromita98/RECONSTRUCTION-OF-GENOME-SCALE-METABOLIC-MODEL): QUERCETIN-ANAERO-DEG
Organism: Brevundimonas naejangsanensis
7 reactions.

1. flavanone lyase (decyclizing) (rxn01769_c0), EC 5.5.1.6
   Isosalipurpol -> Naringenin  (cytosol)

2. Flavanone lyase (decyclizing) (rxn02075_c0), EC 5.5.1.6
   2'-Hydroxychalcone -> Flavanone  (cytosol)

3. flavanone lyase (decyclizing) (rxn04411_c0), EC 5.5.1.6
   Isoliquiritigenin -> Liquiritigenin  (cytosol)

4. flavanone lyase (decyclizing) (rxn07780_c0), EC 5.5.1.6
   Pinocembrin chalcone -> Pinocembrin  (cytosol)

5. flavanone lyase (decyclizing) (rxn07785_c0), EC 5.5.1.6
   Butein -> Butin  (cytosol)

6. Flavanone lyase (decyclizing) (rxn15378_c0), EC 5.5.1.6
   2'-Hydroxychalcone -> (2S)-Flavanone  (cytosol)

7. Taxofolin isomerase (rxn90086_c0), EC 5.5.1.6
   Taxifolin <-> Alphitonin-c0  (cytosol)